Butanoate metabolism in Escherichia coli DEC6C
Subsystem of AGORA2 Escherichia coli DEC6C, a genome-scale metabolic model of Escherichia coli DEC6C, version 2.01. It holds 9 reactions and 10 genes.

reaction | equation | compartment | EC | gene rule | PMID
3HBCOAE: (S)-3-Hydroxybutanoyl-coa[c] 3-epimerase | (S)-3-hydroxybutanoyl-CoA(4-) <-> (R)-3-hydroxybutanoyl-CoA(4-) | cytosol | 5.1.2.3 | (ECDEC6C_RS23150 or ECDEC6C_RS15160) or (ECDEC6C_RS23150 or ECDEC6C_RS15160) | -
ACACCTr: Acetyl-CoA:acetoacetyl-CoA transferase, reversible | Acetoacetyl-CoA + Acetate <-> Acetoacetate + Acetyl-CoA | cytosol | 2.8.3.8 | (ECDEC6C_RS10520 or ECDEC6C_RS14595) and (ECDEC6C_RS14590 or ECDEC6C_RS10520) | -
BDH: (R)-3-Hydroxybutanoate:NAD+ oxidoreductase | (R)-3-hydroxybutyrate + NAD+ <-> Acetoacetate + H+ + NADH | cytosol | 1.1.1.30 | ECDEC6C_RS17195 | -
BUTCTr: Acetyl-CoA:butyrate-CoA transferase, reversible | Acetate + Butanoyl-CoA <-> Acetyl-CoA + Butyrate | cytosol | 2.8.3.8 | (ECDEC6C_RS14590 or ECDEC6C_RS10520) and (ECDEC6C_RS14595 or ECDEC6C_RS10520) | -
GLUTCOADH2: glutaryl-CoA dehydrogenase | FAD + glutaryl-CoA(5-) + H+ -> crotonoyl-CoA(4-) + CO2 + FADH2 | cytosol | 1.3.8.6 | - | -
ACOAD1: acyl-CoA dehydrogenase (butanoyl-CoA) | crotonoyl-CoA(4-) + H+ + NADH <-> Butanoyl-CoA + NAD+ | cytosol | 1.3.8.1 | ECDEC6C_RS02120 | -
MALDDH: malate decarboxylating oxidoreductase (decarboxylating) | D-Malate + NAD+ -> CO2 + NADH + Pyruvate | cytosol | 1.1.1.83 | ECDEC6C_RS11130 and ECDEC6C_RS11130 | -
SSALxr: succinate-semialdehyde dehydrogenase (NAD), reversible | H2O + NAD+ + Succinic semialdehyde <-> 2 H+ + NADH + Succinate | cytosol | 1.2.1.16, 1.2.1.24 | ECDEC6C_RS09195 | -
SSALyr: succinate-semialdehyde dehydrogenase (NADP), reversible | H2O + NADP+ + Succinic semialdehyde <-> 2 H+ + NADPH + Succinate | cytosol | 1.2.1.16 | ECDEC6C_RS16810 | -